One subsystem of SRR9274600.asm1 (Gibbons-Lab/2021_microbiome_course_data), a genome-scale metabolic model of an organism or community that the file does not name: 36 reactions and 15 genes.
The model file names no subsystems; reactions are grouped by the subsystem or pathway that their identifiers have in BiGG, VMH, KEGG or MetaCyc, so a group may be only a fragment of its pathway.

- Acetyl-CoA + Tetradecanoyl-CoA (n-C14:0CoA) ⇌ 3-Oxohexadecanoyl-CoA + Coenzyme A in the cytosol. Acetyl-CoA C-acyltransferase (tetradecanoyl-CoA) (r) (EC 2.3.1.155, 2.3.1.16, 2.3.1.9), no gene assigned.
- Acetyl-CoA + ATP + Bicarbonate → ADP + H+ + Malonyl CoA + Phosphate in the cytosol. Acetyl-CoA carboxylase (EC 6.4.1.2), encoded by k141_12_17 or k141_156_14 or k141_202_108 or k141_202_109 or (k141_12_15 and k141_12_17) or (k141_12_17 and k141_202_107) or (k141_12_17 and k141_76_19) or (k141_12_17 and k141_76_40) or (k141_202_108 and k141_76_19) or (k141_12_15 and k141_12_17 and k141_76_40).
- Acyl carrier protein + Malonyl CoA ⇌ Coenzyme A + Malonyl-[acyl-carrier protein] in the cytosol. Malonyl-CoA-ACP transacylase (EC 2.3.1.-, 2.3.1.0, 2.3.1.39, 2.3.1.85, 2.3.1.86), encoded by k141_110_6 or (k141_110_6 and k141_21_26).
- Flavin adenine dinucleotide oxidized + Hexanoyl-CoA (n-C6:0CoA) ⇌ Flavin adenine dinucleotide reduced + Trans-Hex-2-enoyl-CoA in the cytosol. Acyl-CoA dehydrogenase (hexanoyl-CoA) (EC 1.3.99.3), encoded by k141_118_71.
- (S)-3-Hydroxyhexanoyl-CoA ⇌ H2O + Trans-Hex-2-enoyl-CoA in the cytosol. 3-hydroxyacyl-CoA dehydratase (3-hydroxyhexanoyl-CoA) (EC 4.2.1.17, 4.2.1.74), encoded by k141_155_14.
- Flavin adenine dinucleotide oxidized + Octanoyl-CoA (n-C8:0CoA) ⇌ Flavin adenine dinucleotide reduced + Trans-Oct-2-enoyl-CoA in the cytosol. Acyl-CoA dehydrogenase (octanoyl-CoA) (EC 1.3.3.6, 1.3.8.7, 1.3.8.8, 1.3.99.-, 1.3.99.3), encoded by k141_118_71.
- (S)-3-Hydroxyoctanoyl-CoA ⇌ H2O + Trans-Oct-2-enoyl-CoA in the cytosol. 3-hydroxyacyl-CoA dehydratase (3-hydroxyoctanoyl-CoA) (EC 4.2.1.17, 4.2.1.74), encoded by k141_155_14.
- Decanoyl-CoA (n-C10:0CoA) + Flavin adenine dinucleotide oxidized ⇌ Trans-Dec-2-enoyl-CoA + Flavin adenine dinucleotide reduced in the cytosol. Acyl-CoA dehydrogenase (decanoyl-CoA) (EC 1.3.99.3), encoded by k141_118_71.
- (S)-3-Hydroxydecanoyl-CoA ⇌ Trans-Dec-2-enoyl-CoA + H2O in the cytosol. 3-hydroxyacyl-CoA dehydratase (3-hydroxydecanoyl-CoA) (EC 4.2.1.17, 4.2.1.74), encoded by k141_155_14.
- Dodecanoyl-CoA (n-C12:0CoA) + Flavin adenine dinucleotide oxidized ⇌ Trans-Dodec-2-enoyl-CoA + Flavin adenine dinucleotide reduced in the cytosol. Acyl-CoA dehydrogenase (dodecanoyl-CoA) (EC 1.3.3.6, 1.3.8.7, 1.3.8.8, 1.3.99.-, 1.3.99.3), encoded by k141_118_71.
- (S)-3-Hydroxydodecanoyl-CoA ⇌ Trans-Dodec-2-enoyl-CoA + H2O in the cytosol. 3-hydroxyacyl-CoA dehydratase (3-hydroxydodecanoyl-CoA) (EC 4.2.1.17, 4.2.1.74), encoded by k141_155_14.
- Flavin adenine dinucleotide oxidized + Tetradecanoyl-CoA (n-C14:0CoA) ⇌ Flavin adenine dinucleotide reduced + Trans-Tetradec-2-enoyl-CoA in the cytosol. Acyl-CoA dehydrogenase (tetradecanoyl-CoA) (EC 1.3.3.6, 1.3.8.7, 1.3.8.8, 1.3.8.9, 1.3.99.-, 1.3.99.3), encoded by k141_118_71.
- Tetradecenoyl-CoA (n-C14:1CoA) ⇌ Trans-Tetradec-2-enoyl-CoA in the cytosol. 3-cis-2-trans-enoyl-CoA isomerase (EC 5.3.3.8), encoded by k141_155_14.
- (S)-3-Hydroxytetradecanoyl-CoA ⇌ H2O + Trans-Tetradec-2-enoyl-CoA in the cytosol. 3-hydroxyacyl-CoA dehydratase (3-hydroxytetradecanoyl-CoA) (EC 4.2.1.17, 4.2.1.74), encoded by k141_155_14.
- Flavin adenine dinucleotide oxidized + Palmitoyl-CoA (n-C16:0CoA) ⇌ Flavin adenine dinucleotide reduced + Trans-Hexadec-2-enoyl-CoA in the cytosol. Acyl-CoA dehydrogenase (hexadecanoyl-CoA) (EC 1.3.3.6, 1.3.8.7, 1.3.8.8, 1.3.8.9, 1.3.99.-, 1.3.99.3), encoded by k141_118_71.
- Hexadecenoyl-CoA (n-C16:1CoA) ⇌ Trans-Hexadec-2-enoyl-CoA in the cytosol. 3-cis-2-trans-enoyl-CoA isomerase (EC 5.3.3.8), encoded by k141_155_14.
- (S)-3-Hydroxyhexadecanoyl-CoA ⇌ H2O + Trans-Hexadec-2-enoyl-CoA in the cytosol. 3-hydroxyacyl-CoA dehydratase (3-hydroxyhexadecanoyl-CoA) (EC 4.2.1.17, 4.2.1.74), encoded by k141_155_14.
- Flavin adenine dinucleotide oxidized + Stearoyl-CoA (n-C18:0CoA) ⇌ Flavin adenine dinucleotide reduced + Trans-Octadec-2-enoyl-CoA in the cytosol. Acyl-CoA dehydrogenase (octadecanoyl-CoA), encoded by k141_118_71.
- Octadecenoyl-CoA (n-C18:1CoA) ⇌ Trans-Octadec-2-enoyl-CoA in the cytosol. 3-cis-2-trans-enoyl-CoA isomerase (EC 5.3.3.8), encoded by k141_155_14.
- (S)-3-Hydroxyoctadecanoyl-CoA ⇌ H2O + Trans-Octadec-2-enoyl-CoA in the cytosol. 3-hydroxyacyl-CoA dehydratase (3-hydroxyoctadecanoyl-CoA) (EC 4.2.1.134, 4.2.1.17), encoded by k141_155_14.
- (S)-3-Hydroxybutanoyl-CoA ⇌ Crotonoyl-CoA + H2O in the cytosol. 3-hydroxyacyl-CoA dehydratase (3-hydroxybutanoyl-CoA) (EC 4.2.1.150, 4.2.1.17, 4.2.1.55), encoded by k141_155_14.
- Crotonoyl-CoA + Flavin adenine dinucleotide reduced → Butanoyl-CoA + Flavin adenine dinucleotide oxidized in the cytosol. Acyl-CoA dehydrogenase (butanoyl-CoA), encoded by k141_118_71 or k141_118_72 or k141_118_73.
- Acetyl-CoA + Butanoyl-CoA ⇌ 3-Oxohexanoyl-CoA + Coenzyme A in the cytosol. Acetyl-CoA C-acyltransferase (butanoyl-CoA) (r) (EC 2.3.1.16, 2.3.1.9), no gene assigned.
- Butanoyl-CoA + Flavin adenine dinucleotide oxidized → Crotonoyl-CoA + Flavin adenine dinucleotide reduced in the cytosol. Acyl-CoA dehydrogenase (butanoyl-CoA) (EC 1.3.3.6, 1.3.8.1, 1.3.8.7, 1.3.99.-, 1.3.99.3), encoded by k141_118_71.
- (S)-3-Hydroxybutanoyl-CoA + Nicotinamide adenine dinucleotide → Acetoacetyl-CoA + H+ + Nicotinamide adenine dinucleotide - reduced in the cytosol. 3-hydroxyacyl-CoA dehydrogenase (acetoacetyl-CoA) (EC 1.1.1.35), encoded by k141_188_51.
- (S)-3-Hydroxyhexanoyl-CoA + Nicotinamide adenine dinucleotide → 3-Oxohexanoyl-CoA + H+ + Nicotinamide adenine dinucleotide - reduced in the cytosol. 3-hydroxyacyl-CoA dehydrogenase (3-oxohexanoyl-CoA) (EC 1.1.1.211, 1.1.1.35), encoded by k141_188_51.
- (S)-3-Hydroxyoctanoyl-CoA + Nicotinamide adenine dinucleotide → 3-Oxooctanoyl-CoA + H+ + Nicotinamide adenine dinucleotide - reduced in the cytosol. 3-hydroxyacyl-CoA dehydrogenase (3-oxooctanoyl-CoA) (EC 1.1.1.211, 1.1.1.35), encoded by k141_188_51.
- (S)-3-Hydroxydecanoyl-CoA + Nicotinamide adenine dinucleotide → 3-Oxodecanoyl-CoA + H+ + Nicotinamide adenine dinucleotide - reduced in the cytosol. 3-hydroxyacyl-CoA dehydrogenase (3-oxodecanoyl-CoA) (EC 1.1.1.211, 1.1.1.35), encoded by k141_188_51.
- (S)-3-Hydroxydodecanoyl-CoA + Nicotinamide adenine dinucleotide → 3-Oxododecanoyl-CoA + H+ + Nicotinamide adenine dinucleotide - reduced in the cytosol. 3-hydroxyacyl-CoA dehydrogenase (3-oxododecanoyl-CoA) (EC 1.1.1.211, 1.1.1.35), encoded by k141_188_51.
- (S)-3-Hydroxytetradecanoyl-CoA + Nicotinamide adenine dinucleotide → 3-Oxotetradecanoyl-CoA + H+ + Nicotinamide adenine dinucleotide - reduced in the cytosol. 3-hydroxyacyl-CoA dehydrogenase (3-oxotetradecanoyl-CoA) (EC 1.1.1.211, 1.1.1.35), encoded by k141_188_51.
- (S)-3-Hydroxyhexadecanoyl-CoA + Nicotinamide adenine dinucleotide → 3-Oxohexadecanoyl-CoA + H+ + Nicotinamide adenine dinucleotide - reduced in the cytosol. 3-hydroxyacyl-CoA dehydrogenase (3-oxohexadecanoyl-CoA) (EC 1.1.1.211, 1.1.1.35), encoded by k141_188_51.
- Acetyl-CoA + Propanoyl-CoA ⇌ 3-Ocopentanoyl-CoA + Coenzyme A in the cytosol. Acetyl-CoA C-acyltransferase (3-oxovaleryl-CoA), no gene assigned.
- 3-Ocopentanoyl-CoA + H+ + Nicotinamide adenine dinucleotide - reduced ⇌ 3-Hydroxypentoyl-CoA + Nicotinamide adenine dinucleotide in the cytosol. 3-hydroxyacyl-CoA dehydrogenase (3-hydroxyacyl-CoA dehydrogenase (3-oxovaleryl-CoA)), encoded by k141_188_51.
- 3-Hydroxypentoyl-CoA ⇌ H2O + Pent-2-enoyl-CoA in the cytosol. 3-hydroxyacyl-CoA dehydratase (3-hydroxypentanoyl-CoA), encoded by k141_155_14.
- 3-Oxooctadecanoyl-CoA + H+ + Nicotinamide adenine dinucleotide - reduced ⇌ (S)-3-Hydroxyoctadecanoyl-CoA + Nicotinamide adenine dinucleotide in the cytosol. 3-hydroxyacyl-CoA dehydrogenase (3-oxooctadecanoyl-CoA), peroxisomal (EC 1.1.1.35), no gene assigned.
- (S)-3-Hydroxyoctadecanoyl-CoA + Nicotinamide adenine dinucleotide → 3-Oxooctadecanoyl-CoA + H+ + Nicotinamide adenine dinucleotide - reduced in the cytosol. 3-hydroxyacyl-CoA dehydrogenase (3-oxooctadecanoyl-CoA) (EC 1.1.1.35), encoded by k141_155_14.

Genes: k141_12_17, k141_156_14, k141_202_108, k141_202_109, k141_12_15, k141_202_107, k141_76_19, k141_76_40, k141_118_71, k141_118_72, k141_118_73, k141_155_14, k141_188_51, k141_110_6, k141_21_26

Subsystem: Membrane Lipid Metabolism